bin32.mdl (vicru93/Community-scale-metabolic-modelling-in-AD): Glyoxylate and dicarboxylate metabolism
Organism: an organism or community that the file does not name
7 reactions and 18 genes.
The model file names no subsystems; reactions are grouped by the subsystem or pathway that their identifiers have in BiGG, VMH, KEGG or MetaCyc, so a group may be only a fragment of its pathway.

1. (3R)-3-Hydroxybutanoyl-CoA hydro-lyase, EC 4.2.1.55
   (R)-3-Hydroxybutanoyl-CoA ⇌ H2O + Crotonyl-CoA  (cytosol)
   Genes: bin32_SPAdes_re-assembly_contigs.fa_assembly.RAST.CDS.2253 and bin32_SPAdes_re-assembly_contigs.fa_assembly.RAST.CDS.2253_mRNA
   KEGG R03027; MetaNetX MNXR107898

2. (R)-Glycerate:NAD+ oxidoreductase, EC 1.1.1.60
   NAD + Glycerate ⇌ NADH + H+ + Tartronate semialdehyde  (cytosol)
   Genes: bin32_SPAdes_re-assembly_contigs.fa_assembly.RAST.CDS.1872 and bin32_SPAdes_re-assembly_contigs.fa_assembly.RAST.CDS.1872_mRNA
   Rhea 18848; KEGG R01745; MetaNetX MNXR141901, MNXR100682

3. (R)-Glycerate:NADP+ oxidoreductase, EC 1.1.1.60
   NADP + Glycerate ⇌ NADPH + H+ + Tartronate semialdehyde  (cytosol)
   Genes: bin32_SPAdes_re-assembly_contigs.fa_assembly.RAST.CDS.1872 and bin32_SPAdes_re-assembly_contigs.fa_assembly.RAST.CDS.1872_mRNA
   Rhea 18844; KEGG R01747; MetaNetX MNXR107151, MNXR141902

4. (R,R)-tartrate hydro-lyase (oxaloacetate-forming), EC 4.2.1.32
   Tartrate → H2O + Oxaloacetate  (cytosol)
   Genes: bin32_SPAdes_re-assembly_contigs.fa_assembly.RAST.CDS.1630 and bin32_SPAdes_re-assembly_contigs.fa_assembly.RAST.CDS.751 and bin32_SPAdes_re-assembly_contigs.fa_assembly.RAST.CDS.1629 and bin32_SPAdes_re-assembly_contigs.fa_assembly.RAST.CDS.752
   Rhea 15416; KEGG R00339; MetaNetX MNXR104718

5. aldehyde dehydrogenase (glyoxylate, NAD)
   H2O + NAD + Glyoxalate ⇌ NADH + 2 H+ + Oxalate  (cytosol)
   Genes: bin32_SPAdes_re-assembly_contigs.fa_assembly.RAST.CDS.455_mRNA and bin32_SPAdes_re-assembly_contigs.fa_assembly.RAST.CDS.2007 and bin32_SPAdes_re-assembly_contigs.fa_assembly.RAST.CDS.2007_mRNA and bin32_SPAdes_re-assembly_contigs.fa_assembly.RAST.CDS.455 and bin32_SPAdes_re-assembly_contigs.fa_assembly.RAST.CDS.2286 and bin32_SPAdes_re-assembly_contigs.fa_assembly.RAST.CDS.2286_mRNA
   MetaNetX MNXR100304

6. hydrogen-peroxide:hydrogen-peroxide oxidoreductase, EC 1.11.1.6, 1.11.1.21
   2 H2O + O2 → 2 H2O2  (cytosol)
   Genes: bin32_SPAdes_re-assembly_contigs.fa_assembly.RAST.CDS.172_mRNA and bin32_SPAdes_re-assembly_contigs.fa_assembly.RAST.CDS.172
   Rhea 20312, 20310; KEGG R00009; MetaNetX MNXR96455

7. Formate:NAD+ oxidoreductase, EC 1.2.1.2, 1.17.1.9
   NAD + Formate → NADH + CO2  (cytosol)
   Genes: bin32_SPAdes_re-assembly_contigs.fa_assembly.RAST.CDS.1896 and bin32_SPAdes_re-assembly_contigs.fa_assembly.RAST.CDS.1897
   Rhea 15988; KEGG R00519; MetaNetX MNXR99475